Protein export - Mycobacterium tuberculosis KZN 605
KEGG pathway mtz03060
Organism: Mycobacterium tuberculosis KZN 605 (Prokaryotes > Bacteria > Actinomycetota > Mycobacterium)
The steps and any description are KEGG's general ones. This genome's genes are matched to them by orthology.
Class: Genetic Information Processing > Folding, sorting and degradation

The protein export is the active transport of proteins from the cytoplasm to the exterior of the cell, or to the periplasmic compartment in Gram-negative bacteria. The sec dependent pathway is the general protein export system that transports newly synthesized proteins into or across the cell membrane. The translocation channel is formed from a conserved trimeric membrane protein complex, called the Sec61/SecY complex. The twin-arginine translocation (Tat) pathway is another protein transport system that transports folded proteins in bacteria, archaea, and chloroplasts. Many Tat systems comprise three functionally different membrane proteins, TatA, TatB, and TatC, but TatA and TatE seem to have overlapping functions, with TatA having by far the more important role.

Genes
- TBXG_000739: preprotein translocase subunit secY [K03076]
- TBXG_000642: preprotein translocase subunit secE1 [K03073]
- TBXG_002521: preprotein translocase subunit secG [K03075]
- TBXG_001373: preprotein translocase subunit secD [K03072]
- TBXG_001374: preprotein translocase subunit secF [K03074]
- TBXG_001372: membrane protein secretion factor yajC [K03210]
- TBXG_003939: conserved membrane protein [K03217]
- TBXG_002155: preprotein translocase ATPase subunit secA2 [K03070; EC 7.4.2.8]
- TBXG_003268: preprotein translocase subunit SecA [K03070; EC 7.4.2.8]
- TBXG_001045: signal recognition particle protein ffh [K03106; EC 3.6.5.4]
- TBXG_001040: cell division protein ftsY [K03110]
- TBXG_001780: hypothetical protein [K01551; EC 7.3.2.7, 7.3.-.-]
- TBXG_001872: SEC-independent protein translocase membrane-bound protein tatA [K03116]
- TBXG_002738: hypothetical protein tatB [K03117]
- TBXG_001873: SEC-independent protein translocase transmembrane protein tatC [K03118]
- TBXG_001058: signal peptidase I lepB [K03100; EC 3.4.21.89]
- TBXG_002419: lipoprotein signal peptidase lspA [K03101; EC 3.4.23.36]
